One subsystem of B_wexlerae (DriesClose/Validation-PaRMMoSaHN), a genome-scale metabolic model of an organism or community that the file does not name: 6 reactions and 2 genes.

- D-glucose-6-phosphate <-> D-fructose-6-phosphate in the cytosol. D-glucose-6-phosphate aldose-ketose-isomerase (EC 5.3.1.9), encoded by KMAKEL_10555.
- L-Glutamine + D-fructose-6-phosphate <-> L-Glutamate + D-Glucosamine phosphate in the cytosol. L-glutamine:D-fructose-6-phosphate isomerase (deaminating) (EC 2.6.1.16, 5.3.1.19), encoded by KMAKEL_20590.
- L-Glutamine + 6-O-phosphonato-beta-D-fructofuranose <-> L-Glutamate + D-Glucosamine phosphate in the cytosol. L-glutamine:D-fructose-6-phosphate isomerase (deaminating) (EC 2.6.1.16, 5.3.1.19), encoded by KMAKEL_20590.
- beta-D-Glucose 6-phosphate <-> D-fructose-6-phosphate in the cytosol. beta-D-Glucose 6-phosphate ketol-isomerase (EC 5.3.1.9), encoded by KMAKEL_10555.
- D-glucose-6-phosphate <-> beta-D-Glucose 6-phosphate in the cytosol. alpha-D-Glucose 6-phosphate ketol-isomerase (EC 5.3.1.9), encoded by KMAKEL_10555.
- 6-O-phosphonato-alpha-D-glucopyranose <-> 6-O-phosphonato-beta-D-fructofuranose in the cytosol. alpha-D-Glucose 6-phosphate ketol-isomerase (EC 5.3.1.9), encoded by KMAKEL_10555.

Genes: KMAKEL_20590, KMAKEL_10555

Subsystem: UDP-N-acetyl-D-galactosamine biosynthesis III